SRR9275234.asm1 (Gibbons-Lab/2021_microbiome_course_data): genome-scale metabolic model of an organism or community that the file does not name
File SRR9275234.asm1.xml.gz in the GitHub repository Gibbons-Lab/2021_microbiome_course_data.
Description: This model was built with CarveMe version 1.5.1

The model has 2461 reactions, 1479 metabolites and 753 genes. Metabolites by compartment: cytosol 995, periplasm 244, extracellular space 240.
The model file names no subsystems; reactions are grouped by the subsystem or pathway that their identifiers have in BiGG, VMH, KEGG or MetaCyc, so a group may be only a fragment of its pathway.

Subsystems (reactions, genes):
- Exchange and demand reactions: 235, 0
- Transport, Inner Membrane: 196, 80
- Transport: 152, 93
- Alternate Carbon Metabolism: 120, 115
- Nucleotide Salvage Pathway: 120, 59
- Cofactor and Prosthetic Group Biosynthesis: 116, 102
- Glycerophospholipid metabolism: 104, 19
- PHAs Metabolism: 95, 3
- Transport, Outer Membrane Porin: 73, 5
- Amino Acid Metabolism: 51, 22
- Inorganic Ion Transport and Metabolism: 48, 53
- Nucleotide Metabolism: 46, 19
- Reactions with no subsystem: 43, 33
- Fatty Acid Metabolism: 43, 13
- Cell Envelope Biosynthesis: 42, 33
- Transport, extracellular: 39, 30
- Membrane Lipid Metabolism: 37, 15
- Murein Recycling: 36, 18
- Arginine and proline metabolism: 31, 21
- Glycolysis / Gluconeogenesis: 30, 48
- Purine and Pyrimidine Biosynthesis: 28, 32
- Methionine Metabolism: 27, 22
- Oxidative Phosphorylation: 25, 33
- Transport, Outer Membrane: 24, 8
- Valine, leucine, and isoleucine metabolism: 22, 23
- Cofactor and Prosthetic Group Metabolism: 21, 25
- Tyrosine, Tryptophan, and Phenylalanine Metabolism: 21, 27
- Pyrimidine metabolism: 20, 8
- Folate Metabolism: 18, 20
- Histidine metabolism: 18, 17
- Cysteine Metabolism: 17, 27
- Pyruvate metabolism: 17, 21
- Amino acids and related molecules: 17, 13
- Butanoate metabolism: 16, 17
- Murein Biosynthesis: 16, 11
- Citric Acid Cycle: 16, 20
- Transport, solvent extrusion: 16, 7
- Threonine and Lysine Metabolism: 15, 20
- Pentose phosphate pathway: 15, 17
- Glycine and Serine Metabolism: 14, 19
- Nitrogen metabolism: 12, 11
- Lipid Metabolism: 11, 8
- Purine metabolism: 11, 7
- Xenobiotic tolerance: 11, 3
- ATP-driven transport: 10, 7
- Lysine metabolism: 9, 5
- Alanine and Aspartate Metabolism: 9, 14
- Carbohydrates and related molecules: 9, 7
- Glutamate metabolism: 9, 15
- Fructose and mannose metabolism: 8, 10
- Energy Production and Conversion: 8, 7
- Iron uptake and metabolism: 8, 3
- Polyprenyl Metabolism: 8, 4
- Metabolite Repair: 8, 2
- Carbohydrate Metabolism: 7, 4
- Lysine biosynthesis: 7, 5
- Lipids: 7, 8
- Nucleotides: 7, 6
- Redox Metabolism: 7, 8
- Glycine, serine and threonine metabolism: 7, 9
- Fatty acid activation: 7, 7
- Mannan Metabolism: 7, 2
- Central Metabolism: 6, 8
- Selenoamino acid metabolism: 6, 6
- Valine, leucine and isoleucine degradation: 6, 6
- Transport, ABC system: 5, 4
- Fatty Acid Degradation: 5, 7
- Propanoate metabolism: 5, 4
- Methylglyoxal Metabolism: 5, 8
- Transport of unknown mechanism: 5, 1
- Secondary transporters: 5, 5
- Folate biosynthesis: 5, 4
- Glyoxylate Metabolism: 5, 4
- Xylan Metabolism: 5, 4
- Vitamins and Cofactor Biosynthesis: 5, 3
- Anaplerotic Reactions: 5, 5
- NAD Metabolism: 5, 3
- Nucleotides and nucleic acids: 4, 3
- TCA cycle: 4, 10
- Alginate biosynthesis: 4, 2
- Aromatic Compound degradation: 4, 2
- Starch and sucrose metabolism: 4, 7
- Heavy Metal Tolerance: 4, 3
- Galactose metabolism: 4, 4
- Membrane bioenergetics: 4, 4
- Fatty acid synthesis: 4, 8
- Amino acid metabolism: Valine, Leucine and Isoleucine biosynthesis: 3, 3
- Riboflavin metabolism: 3, 4
- Thiamine metabolism: 3, 3
- Nicotinate and nicotinamide metabolism: 3, 3
- Alternate Carbon and Nitrogen source, Amines and Polyamines Metabolism: 3, 1
- Glyoxylate and dicarboxylate metabolism: 3, 5
- One carbon pool by folate: 3, 4
- Pyrimidine catabolism: 3, 3
- Oxidoreduction of electron transfer metabolites: 3, 4
- Terpenoid backbone biosynthesis: 3, 3
- Stickland Reaction: 3, 2
- Channel-type facilitator: 3, 6
- Inositol phosphate metabolism: 3, 3
- Pantothenate and CoA biosynthesis: 2, 2
- Ubiquinone and other terpenoid-quinone biosynthesis: 2, 2
- aminophosphonate metabolism: 2, 1
- Coenzymes and prosthetic groups: 2, 2
- Purine metabolism (De novo): 2, 2
- Phenylalanine, tyrosine and tryptophan biosynthesis: 2, 3
- beta-Alanine metabolism: 2, 2
- Sulfur metabolism: 2, 2
- Photosynthesis: 2, 2
- Glucan Metabolism: 2, 2
- Glutathione metabolism: 2, 2
- Nitrite metabolism: 2, 2
- Cell Wall/Membrane/Envelope Metabolism: 2, 2
- Biomass and maintenance functions: 2, 2
- Gluconeogenesis: 2, 1
- Vitamin B6 metabolism: 2, 1
- Inorganic polyphosphates metabolism: 2, 1
- Aminosugar metabolism: 2, 5
- Alternate Carbon: 1, 1
- Pentose and glucuronate interconversions: 1, 1
- Alternate Carbon, Butanediol Metabolism: 1, 2
- Amino acid metabolism: Cysteine and Methionine metabolism: 1, 1
- IMP Biosynthesis: 1, 2
- Glycerolipid metabolism: 1, 1
- 1 2 Propanediol Catabolism: 1, 1
- Alanine, aspartate and glutamate metabolism: 1, 1
- Cell Envelope Biosynthesis, Cellulose Metabolism: 1, 1
- Alternate Carbon and Nitrogen source, Nucleotide Metabolism: 1, 0
- Other Amino Acid Metabolism: 1, 1
- Other function: 1, 1
- Alternate Carbon and Nitrogen source, D Amino acids Metabolism: 1, 0
- Pyrimidine Biosynthesis: 1, 1
- Alternate Carbon, Ascorbate and Aldarate Metabolism: 1, 0
- Methionine Salvage: 1, 0
- Energy Metabolism: 1, 2
- Methane metabolism: 1, 2
- Phosphate and sulfur: 1, 0
- Cholesterol metabolism: 1, 3
- Lysine degradation: 1, 0
- Photorespiration/Glyoxylate Degredation: 1, 1
- Calvin cycle/Pentose phosphate pathway: 1, 1
- Hydrogen production: 1, 2
- Teichoic acid biosynthesis: 1, 1
- Sulfite metabolism: 1, 0
- Citrate cycle (TCA cycle): 1, 1
- Fatty acid elongation: 1, 5
- L-alpha-aminoadipic acid (L-AAA) biosynthesis: 1, 0
- Laminarine Metabolism: 1, 2
- Membrane Metabolism: 1, 1
- Cofactor and Prosthetic Group Biosynthesis, Terpenoid backbone biosynthesis: 1, 1
- Cofactor biosynthesis: Folate biosynthesis: 1, 2
- Other: 1, 0
- NO3 transport: 1, 1
- Aromatic Compounds Degradation, Phenylacetyl CoA Catabolom: 1, 0
- CoA Biosynthesis: 1, 1
- Translation: 1, 2
- Pyridoxine Metabolism: 1, 1
- Raffinose Metabolism: 1, 1
- ROS Detoxification: 1, 1
- Glycogen and sucrose metabolism: 1, 1
- FUM transport: 1, 1
- Thiamin Biosynthesis: 1, 1
- Tryptophan metabolism: 1, 4

Biomass reaction Biomass reaction: 0.000223 10-Formyltetrahydrofolate + 0.513689 L-Alanine + 0.000223 S-Adenosyl-L-methionine + 0.295792 L-Arginine + 0.241055 L-Asparagine + 0.241055 L-Aspartate + 54.1248 ATP + 0.005205 Calcium + 0.005205 Chloride + 0.000576 Coenzyme A + 0.0001 Co2+ + 0.133508 CTP + 0.000709 Copper + 0.09158 L-Cysteine + 0.026166 DATP + 0.027017 DCTP + 0.027017 DGTP + 0.026166 DTTP + 0.000223 Flavin adenine dinucleotide oxidized + 0.006715 Fe2+ + 0.007808 Iron (Fe3+) + 0.26316 L-Glutamine + 0.26316 L-Glutamate + 0.612638 Glycine + 0.215096 GTP + 48.6015 H2O + 0.094738 L-Histidine + 0.290529 L-Isoleucine + 0.195193 Potassium + 0.450531 L-Leucine + 0.343161 L-Lysine + 0.153686 L-Methionine + 0.008675 Magnesium + 0.000223 5,10-Methylenetetrahydrofolate + 0.000691 Manganese + 0.0001 Menaquinol 8 + 0.001831 Nicotinamide adenine dinucleotide + 0.000447 Nicotinamide adenine dinucleotide phosphate + 0.185265 L-Phenylalanine + 0.221055 L-Proline + 0.000223 Pyridoxal 5'-phosphate + 0.000223 Riboflavin C17H20N4O6 + 0.215792 L-Serine + 0.004338 Sulfate + 0.000223 5,6,7,8-Tetrahydrofolate + 0.000223 Thiamine diphosphate + 0.253687 L-Threonine + 0.056843 L-Tryptophan + 0.137896 L-Tyrosine + 0.1 Undecaprenyl-diphospho-N-acetylmuramoyl-(N-acetylglucosamine)-L-ala-D-glu-meso-2,6-diaminopimeloyl-D-ala-D-ala + 0.144104 UTP + 0.423162 L-Valine + 0.000341 Zinc => 53.95 ADP + 53.95 H+ + 53.9457 Phosphate + 0.773903 Diphosphate